One subsystem of iSBO_1134 (pascalaldo/bigg_models_data), a genome-scale metabolic model of an organism or community that the file does not name: 142 reactions and 118 genes.

1. arabinose-5-phosphate isomerase, EC 5.3.1.13
   D-Ribulose 5-phosphate <-> D-Arabinose 5-phosphate  (cytosol)
   Genes: SBO_3185 or SBO_2810

2. alpha-amylase
   1,4-alpha-D-glucan -> Maltohexaose  (cytosol)
   Genes: SBO_1079

3. Amylomaltase (maltohexaose), EC 2.4.1.25
   Maltohexaose + Maltose -> Maltoheptaose + D-Glucose  (cytosol)
   Genes: SBO_3405

4. D-glucose O-acetyltransferase, EC 2.3.1.79
   D-Glucose + Acetyl-CoA <-> CoA + 6-Acetyl-D-glucose  (cytosol)
   Genes: SBO_0359

5. xylose isomerase, EC 5.3.1.5
   D-Glucose <-> D-Fructose  (cytosol)
   Genes: SBO_3573

6. hexokinase (D-fructose:ATP), EC 2.7.1.1, 2.7.1.4
   ATP + D-Fructose -> H+ + D-Fructose 6-phosphate + ADP  (cytosol)
   Genes: mak

7. D-fructose 6-phosphate phosphatase
   H2O + D-Fructose 6-phosphate -> D-Fructose + Phosphate  (cytosol)
   Genes: SBO_0712

8. mannitol-1-phosphate 5-dehydrogenase, EC 1.1.1.17
   D-Mannitol 1-phosphate + NAD+ <-> H+ + D-Fructose 6-phosphate + NADH  (cytosol)
   Genes: SBO_3598

9. mannose-6-phosphate isomerase, EC 5.3.1.8
   D-Mannose 6-phosphate <-> D-Fructose 6-phosphate  (cytosol)
   Genes: SBO_1523

10. sorbitol-6-phosphate dehydrogenase, EC 1.1.1.140
   D-Sorbitol 6-phosphate + NAD+ <-> D-Fructose 6-phosphate + H+ + NADH  (cytosol)
   Genes: SBO_2813

11. Maltodextrin phosphorylase (maltoheptaose), EC 2.4.1.1
   Phosphate + Maltoheptaose <-> D-Glucose 1-phosphate + Maltohexaose  (cytosol)
   Genes: SBO_3406

12. Maltodextrin phosphorylase (maltopentaose), EC 2.4.1.1
   Phosphate + Maltopentaose <-> Maltotetraose + D-Glucose 1-phosphate  (cytosol)
   Genes: SBO_3406

13. Maltodextrin phosphorylase (maltohexaose), EC 2.4.1.1
   Phosphate + Maltohexaose <-> D-Glucose 1-phosphate + Maltopentaose  (cytosol)
   Genes: SBO_3406

14. phosphoglucomutase, EC 5.4.2.2, 5.4.2.5, 5.4.2.8
   D-Glucose 1-phosphate <-> D-Glucose 6-phosphate  (cytosol)
   Genes: SBO_2827 or SBO_0550

15. Fructoselysine phosphate deglycase
   H2O + fructoselysine Phosphate <-> D-Glucose 6-phosphate + L-Lysine  (cytosol)
   Genes: SBO_3359

16. UDPglucose--hexose-1-phosphate uridylyltransferase, EC 2.7.7.12
   alpha-D-Galactose 1-phosphate + UDPglucose <-> D-Glucose 1-phosphate + UDPgalactose  (cytosol)
   Genes: SBO_0613

17. UDPglucose 4-epimerase, EC 5.1.3.2
   UDPglucose <-> UDPgalactose  (cytosol)
   Genes: SBO_0614

18. Amylomaltase (maltopentaose), EC 2.4.1.25
   Maltose + Maltopentaose -> D-Glucose + Maltohexaose  (cytosol)
   Genes: SBO_3405

19. Amylomaltase (maltotetraose), EC 2.4.1.25
   Maltotetraose + Maltose -> D-Glucose + Maltopentaose  (cytosol)
   Genes: SBO_3405

20. alpha-amylase (periplasm)
   1,4-alpha-D-glucan -> Maltohexaose  (periplasm)
   Genes: SBO_3579

21. Arbutin 6-phosphate glucohydrolase, EC 3.2.1.86
   H2O + Arbutin 6-phosphate -> D-Glucose 6-phosphate + Hydroquinone  (cytosol)
   Genes: SBO_3091

22. N-acetylmuramate 6-phosphate hydrolase, EC 4.2.1.126
   H2O + N-acetylmuramate 6-phosphate -> N-Acetyl-D-glucosamine 6-phosphate + D-Lactate  (cytosol)
   Genes: SBO_2453

23. N-acetylglucosamine-6-phosphate deacetylase, EC 3.5.1.25
   H2O + N-Acetyl-D-glucosamine 6-phosphate -> D-Glucosamine 6-phosphate + Acetate  (cytosol)
   Genes: SBO_0539

24. glucosamine-6-phosphate deaminase, EC 3.5.99.6
   H2O + D-Glucosamine 6-phosphate -> Ammonium + D-Fructose 6-phosphate  (cytosol)
   Genes: SBO_0540

25. N-acetylmannosamine 6-phosphate epimerase, EC 5.1.3.9
   N-Acetyl-D-mannosamine 6-phosphate <-> N-Acetyl-D-glucosamine 6-phosphate  (cytosol)
   Genes: SBO_3166

26. N-Acetylneuraminate lyase, EC 4.1.3.3
   N-Acetylneuraminate -> N-Acetyl-D-mannosamine + Pyruvate  (cytosol)
   Genes: SBO_3164

27. N-acetyl-D-mannosamine kinase, EC 2.7.1.60
   ATP + N-Acetyl-D-mannosamine -> H+ + N-Acetyl-D-mannosamine 6-phosphate + ADP  (cytosol)
   Genes: SBO_3167

28. 2-dehydro-3-deoxy-6-phosphogalactonate aldolase, EC 4.1.2.21, 4.1.2.55
   2-Dehydro-3-deoxy-D-galactonate 6-phosphate <-> Glyceraldehyde 3-phosphate + Pyruvate  (cytosol)

29. adenosine hydrolase, EC 3.2.2.1, 3.2.2.7, 3.2.2.8
   H2O + Adenosine -> Adenine + D-Ribose  (cytosol)
   Genes: SBO_0029

30. ribokinase, EC 2.7.1.15
   ATP + D-Ribose -> H+ + alpha-D-Ribose 5-phosphate + ADP  (cytosol)
   Genes: SBO_3766

31. phosphopentomutase, EC 5.4.2, 5.4.2.2, 5.4.2.7
   alpha-D-Ribose 1-phosphate <-> alpha-D-Ribose 5-phosphate  (cytosol)
   Genes: SBO_3367 or SBO_4445

32. ribose 5-phosphate phosphatase
   H2O + alpha-D-Ribose 5-phosphate -> Phosphate + D-Ribose  (cytosol)
   Genes: SBO_0712

33. aldehyde dehydrogenase (propanal, NADP)
   H2O + Propanal + NADP+ -> 2 H+ + NADPH + Propionate (n-C3:0)  (cytosol)
   Genes: SBO_3588

34. Propionate kinase, EC 2.7.2.15
   Propanoyl phosphate + ADP <-> ATP + Propionate (n-C3:0)  (cytosol)
   Genes: SBO_2980

35. aldehyde dehydrogenase (butanal, NAD)
   H2O + Butanal + NAD+ -> 2 H+ + Butyrate (n-C4:0) + NADH  (cytosol)

36. Amylomaltase (maltotriose), EC 2.4.1.25
   Maltotriose + Maltose -> D-Glucose + Maltotetraose  (cytosol)
   Genes: SBO_3405

37. L-arabinose isomerase, EC 5.3.1.4, 5.3.1.5
   L-Arabinose <-> L-Ribulose  (cytosol)
   Genes: SBO_0049

38. L-ribulokinase (L-ribulose), EC 2.7.1.16
   ATP + L-Ribulose -> L-Ribulose 5-phosphate + H+ + ADP  (cytosol)
   Genes: SBO_0050

39. L-ribulose-phosphate 4-epimerase, EC 5.1.3.4
   L-Ribulose 5-phosphate <-> D-Xylulose 5-phosphate  (cytosol)
   Genes: ulaF or SBO_0048

40. L-ascorbate 6-phosphate lactonase, EC 3.1.1, 3.1.1.-
   L-ascorbate-6-phosphate + H2O -> 3-keto-L-gulonate-6-phosphate + H+  (cytosol)
   Genes: SBO_4263

41. 3-keto-L-gulonate 6-phosphate decarboxylase, EC 4.1.1.85
   3-keto-L-gulonate-6-phosphate + H+ -> CO2 + L-Xylulose 5-phosphate  (cytosol)
   Genes: SBO_4259

42. L-xylulose 5-phosphate 3-epimerase, EC 5.-.-.-, 5.1.3.22
   L-Xylulose 5-phosphate -> L-Ribulose 5-phosphate  (cytosol)
   Genes: SBO_4258

43. Cytidine hydrolase, EC 3.2.2.3, 3.2.2.8
   H2O + Cytidine -> Cytosine + D-Ribose  (cytosol)
   Genes: SBO_2165 or SBO_0514 or SBO_0029

44. 2,3-diaminopropionate amonnia lyase, EC 4.3.1.15
   2,3-diaminopropionate + H2O -> 2 Ammonium + Pyruvate  (cytosol)
   Genes: SBO_3113

45. 2,3-dihydroxycinnamate dehydrogenase, EC 1.3.1.87
   cis-3-(3-carboxyethenyl)-3,5-cyclohexadiene-1,2-diol + NAD+ -> H+ + NADH + 2,3-dihydroxicinnamic acid  (cytosol)
   Genes: SBO_2565

46. 2,3-dihydroxyphenylpropionate dehydrogenase, EC 1.3.1.87
   cis-3-(3-carboxyethyl)-3,5-cyclohexadiene-1,2-diol + NAD+ -> 3-(2,3-Dihydroxyphenyl)propanoate + H+ + NADH  (cytosol)
   Genes: SBO_2565

47. dihydropteridine reductase, EC 1.5.1.34
   6,7-Dihydropteridine + 3 H+ + NADPH <-> 5,6,7,8-tetrahydropteridine + NADP+  (cytosol)
   Genes: SBO_0439 Closed in the default model.

48. dihydropteridine reductase (NADH), EC 1.5.1.34
   6,7-Dihydropteridine + 3 H+ + NADH <-> 5,6,7,8-tetrahydropteridine + NAD+  (cytosol)
   Genes: SBO_0439 Closed in the default model.

49. 2,5-diketo-D-gluconate reductase
   H+ + NADPH + 2,5-diketo-D-gluconate -> NADP+ + 2-Dehydro-L-gulonate  (cytosol)
   Genes: SBO_0196 or SBO_3006

50. 2-Dehydro-L-gulonate reductase to gluconate (NADH)
   H+ + NADH + 2-Dehydro-L-gulonate -> D-Gluconate + NAD+  (cytosol)
   Genes: SBO_3555

51. gluconokinase, EC 2.7.1.12
   D-Gluconate + ATP -> H+ + 6-Phospho-D-gluconate + ADP  (cytosol)
   Genes: SBO_3434

52. 2-Dehydro-L-gulonate reductase to gluconate (NADPH)
   H+ + NADPH + 2-Dehydro-L-gulonate -> D-Gluconate + NADP+  (cytosol)
   Genes: SBO_3555

53. 2-dehydro-L-gulonate reductase (NADH)
   H+ + NADH + 2-Dehydro-L-gulonate -> NAD+ + L-Idonate  (cytosol)
   Genes: SBO_3555

54. 2-dehydro-L-gulonate reductase (NADPH)
   H+ + NADPH + 2-Dehydro-L-gulonate -> L-Idonate + NADP+  (cytosol)
   Genes: SBO_3555

55. 2,5-diketo-D-gluconate reductase (NADH)
   H+ + 2,5-diketo-D-gluconate + NADH -> 5-Dehydro-D-gluconate + NAD+  (cytosol)
   Genes: SBO_3555

56. 2,5-diketo-D-gluconate reductase (NADPH), EC 1.1.1, 1.1.1.215
   H+ + NADPH + 2,5-diketo-D-gluconate -> 5-Dehydro-D-gluconate + NADP+  (cytosol)
   Genes: SBO_3555

57. 2,3 dioxo-L-gulonate reductase, EC 1.1.1.130
   H+ + 2,3-Dioxo-L-gulonate + NADH -> 3-Dehydro-L-gulonate + NAD+  (cytosol)
   Genes: SBO_3583

58. D(-)-tartrate dehydratase, EC 4.2.1.81
   D-tartrate -> Oxaloacetate + H2O  (cytosol)
   Genes: SBO_1524

59. L-fucose isomerase, EC 5.3.1.3
   L-Fucose <-> L-fuculose  (cytosol)
   Genes: SBO_2685

60. L-fuculose 1-phosphate aldolase, EC 4.1.2.17
   L-Fuculose 1-phosphate <-> Dihydroxyacetone phosphate + L-Lactaldehyde  (cytosol)
   Genes: SBO_2782 or SBO_2681

61. glycerol-3-phosphate dehydrogenase (NADP), EC 1.1.1.94
   NADP+ + Glycerol 3-phosphate <-> H+ + NADPH + Dihydroxyacetone phosphate  (cytosol)
   Genes: SBO_3614

62. Rhamnulose-1-phosphate aldolase, EC 4.1.2.19
   L-Rhamnulose 1-phosphate <-> Dihydroxyacetone phosphate + L-Lactaldehyde  (cytosol)
   Genes: SBO_3920

63. lactaldehyde dehydrogenase, EC 1.2.1.22
   H2O + L-Lactaldehyde + NAD+ -> 2 H+ + NADH + L-Lactate  (cytosol)
   Genes: SBO_1672

64. fructose-1-phosphate kinase, EC 2.7.1.56
   ATP + D-Fructose 1-phosphate -> D-Fructose 1,6-bisphosphate + H+ + ADP  (cytosol)
   Genes: SBO_2156

65. fructoselysine 3-epimerase
   psicoselysine <-> fructoselysine  (cytosol)
   Genes: SBO_3360

66. Fructoselysine Kinase
   ATP + fructoselysine -> H+ + fructoselysine Phosphate + ADP  (cytosol)
   Genes: SBO_3361

67. glycerol-2-phosphate phosphatase, EC 3.1.3.19
   Glycerol 2-phosphate + H2O -> Phosphate + Glycerol  (cytosol)
   Genes: SBO_2557

68. Glycerol dehydrogenase, EC 1.1.1.6
   NAD+ + Glycerol -> H+ + NADH + Dihydroxyacetone  (cytosol)
   Genes: SBO_3965

69. Dihydroxyacetone phosphotransferase, EC 2.7.1.121
   Phosphoenolpyruvate + Dihydroxyacetone -> Dihydroxyacetone phosphate + Pyruvate  (cytosol)
   Genes: SBO_1870 and SBO_1871 and SBO_1872 and SBO_2439 and SBO_2440

70. glycerol kinase, EC 2.7.1.30
   ATP + Glycerol -> H+ + Glycerol 3-phosphate + ADP  (cytosol)
   Genes: SBO_3943

71. glycerol-3-phosphatase, EC 3.1.3.2, 3.1.3.21
   H2O + Glycerol 3-phosphate -> Phosphate + Glycerol  (cytosol)
   Genes: SBO_0712

72. glycerol 2-phosphate phosphatase (periplasmic), EC 3.1.3.19
   Glycerol 2-phosphate + H2O -> Phosphate + Glycerol  (periplasm)
   Genes: SBO_4084

73. L-galactonate oxidoreductase, EC 1.1.1.
   L-Galactonate + NAD+ -> H+ + D-Tagaturonate + NADH  (cytosol)
   Genes: SBO_4418

74. glucuronate isomerase (D-galacturonate), EC 5.3.1.12
   D-Galacturonate <-> D-Tagaturonate  (cytosol)
   Genes: SBO_2953

75. aldose-1-epimerase, EC 5.1.3.3
   beta D-Galactose -> D-Galactose  (periplasm)
   Genes: SBO_0611

76. a-galactosidase (melibiose), EC 3.2.1.22
   H2O + Melibiose -> D-Galactose + D-Glucose  (cytosol)
   Genes: SBO_4146

77. galactokinase, EC 2.7.1.6
   ATP + D-Galactose <-> H+ + alpha-D-Galactose 1-phosphate + ADP  (cytosol)
   Genes: SBO_0872 or SBO_0612

78. glucarate dehydratase, EC 4.2.1.40
   D-Glucarate -> 5-Dehydro-4-deoxy-D-glucarate + H2O  (cytosol)
   Genes: SBO_2669 or SBO_2668

79. 5-dehydro-4-deoxyglucarate aldolase, EC 4.1.2.20
   5-Dehydro-4-deoxy-D-glucarate -> Pyruvate + 2-Hydroxy-3-oxopropanoate  (cytosol)
   Genes: SBO_2991

80. hydroxypyruvate isomerase, EC 5.3.1.22
   Hydroxypyruvate <-> 2-Hydroxy-3-oxopropanoate  (cytosol)
   Genes: hyi

81. tartronate semialdehyde reductase, EC 1.1.1, 1.1.1.60
   H+ + NADH + 2-Hydroxy-3-oxopropanoate <-> NAD+ + (R)-Glycerate  (cytosol)
   Genes: SBO_2990

82. Galactitol-1-phosphate dehydrogenase, EC 1.1.1.251, 1.1.1.
   Galactitol 1-phosphate + NAD+ <-> H+ + NADH + D-Tagatose 6-phosphate  (cytosol)
   Genes: SBO_0912

83. Phosphofructokinase, EC 2.7.1.11, 2.7.1.144, 2.7.1.56
   ATP + D-Tagatose 6-phosphate -> D-Tagatose 1,6-biphosphate + H+ + ADP  (cytosol)
   Genes: SBO_3933

84. glucuronate isomerase (D-glucuronate), EC 5.3.1.12
   D-Glucuronate <-> D-Fructuronate  (cytosol)
   Genes: SBO_2953

85. Mannonate oxidoreductase, EC 1.1.1.57
   D-Mannonate + NAD+ <-> H+ + NADH + D-Fructuronate  (cytosol)
   Genes: SBO_4374

86. Hydroxypyruvate reductase (NADH), EC 1.1.1.26, 1.1.1.29, 1.1.1.81
   Hydroxypyruvate + H+ + NADH -> NAD+ + (R)-Glycerate  (cytosol)
   Genes: SBO_2035 or SBO_3555

87. Hydroxypyruvate reductase (NADPH), EC 1.1.1, 1.1.1.79, 1.1.1.81
   Hydroxypyruvate + H+ + NADPH -> NADP+ + (R)-Glycerate  (cytosol)
   Genes: SBO_2035 or SBO_3555

88. b-galactosidase, EC 3.2.1.108, 3.2.1.23
   H2O + Lactose -> D-Galactose + D-Glucose  (periplasm)
   Genes: SBO_1012

89. Lyxose isomerase, EC 5.3.1.-
   L-Lyxose -> L-Xylulose  (cytosol)
   Genes: SBO_3921

90. L-xylulokinase, EC 2.7.1.53
   ATP + L-Xylulose -> H+ + L-Xylulose 5-phosphate + ADP  (cytosol)
   Genes: SBO_0050

91. malate decarboxylating oxidoreductase (decarboxylating), EC 1.1.1.83
   D-Malate + NAD+ -> CO2 + Pyruvate + NADH  (cytosol)
   Genes: SBO_1288

92. maltose O-acetyltransferase, EC 2.3.1.79
   Acetyl-CoA + Maltose <-> CoA + Acetyl-maltose  (cytosol)
   Genes: SBO_0359

93. 2-O-alpha-mannosyl-6-phosphate-D-glycerate hydrolase, EC 3.2.1.170
   H2O + 2(alpha-D-Mannosyl-6-phosphate)-D-glycerate -> D-Mannose 6-phosphate + (R)-Glycerate  (cytosol)
   Genes: mngB

94. mannose 6-phosphate phosphatase
   H2O + D-Mannose 6-phosphate -> Phosphate + D-Mannose  (cytosol)
   Genes: SBO_0712

95. hexokinase (D-mannose:ATP), EC 2.7.1.1, 2.7.1.7
   ATP + D-Mannose -> H+ + D-Mannose 6-phosphate + ADP  (cytosol)

96. phosphomannomutase, EC 5.4.2.8
   D-Mannose 1-phosphate <-> D-Mannose 6-phosphate  (cytosol)
   Genes: SBO_0875

97. 2-methylisocitrate dehydratase, EC 4.2.1.99
   cis-2-Methylaconitate + H2O <-> methylisocitrate  (cytosol)
   Genes: SBO_0107

98. D-mannonate hydrolyase, EC 4.2.1.8
   D-Mannonate -> 2-Dehydro-3-deoxy-D-gluconate + H2O  (cytosol)
   Genes: SBO_4373

99. 2-dehydro-3-deoxygluconokinase, EC 2.7.1.178, 2.7.1.45
   ATP + 2-Dehydro-3-deoxy-D-gluconate -> H+ + 2-Dehydro-3-deoxy-D-gluconate 6-phosphate + ADP  (cytosol)
   Genes: SBO_3525

100. 2-Oxobutanoate formate lyase, EC 2.3.1, 2.3.1.54
   CoA + 2-Oxobutanoate -> Propanoyl-CoA + Formate  (cytosol)
   Genes: ((SBO_2188 and SBO_2189) and SBO_2611) or (SBO_2188 and SBO_2189) or (SBO_2188 and SBO_2979)

101. Formyl-CoA Transferase, EC 2.8.3.16
   Oxalate + Formyl-CoA <-> Oxalyl-CoA + Formate  (cytosol)
   Genes: SBO_2400

102. Oxalyl-CoA decarboxylase, EC 4.1.1.8
   Oxalyl-CoA + H+ -> CO2 + Formyl-CoA  (cytosol)
   Genes: SBO_2399

103. Propanoyl-CoA: succinate CoA-transferase, EC 2.8.3.1
   Propanoyl-CoA + Succinate -> Propionate (n-C3:0) + Succinyl-CoA  (cytosol)
   Genes: SBO_3074

104. Methylmalonyl-CoA mutase
   Succinyl-CoA -> (S)-Methylmalonyl-CoA  (cytosol)
   Genes: scpA

105. Methylmalonyl-CoA decarboxylase, EC 4.1.1.41, 4.1.1.9
   (S)-Methylmalonyl-CoA + H+ -> CO2 + Propanoyl-CoA  (cytosol)
   Genes: SBO_3075

106. Phosphate acetyltransferase, EC 2.3.1.222, 2.3.1.8
   Phosphate + Propanoyl-CoA -> CoA + Propanoyl phosphate  (cytosol)
   Genes: SBO_2332

107. Methylmalonyl CoA mutase, EC 5.4.99.2
   Succinyl-CoA -> R Methylmalonyl CoA  (cytosol)
   Genes: scpA

108. Phosphoglycolate phosphatase, EC 3.1.3.18
   2-Phosphoglycolate + H2O -> Glycolate + Phosphate  (cytosol)
   Genes: SBO_3372

109. Phytase (periplasm)
   6 H2O + myo-Inositol hexakisphosphate -> myo-Inositol + 6 Phosphate  (periplasm)
   Genes: SBO_2250

110. phosphopentomutase 2 (deoxyribose), EC 5.4.2.7
   2-Deoxy-D-ribose 1-phosphate <-> 2-Deoxy-D-ribose 5-phosphate  (cytosol)
   Genes: SBO_4445

111. deoxyribose-phosphate aldolase, EC 4.1.2.4
   2-Deoxy-D-ribose 5-phosphate -> Glyceraldehyde 3-phosphate + Acetaldehyde  (cytosol)
   Genes: SBO_4443

112. aldehyde dehydrogenase (acetaldehyde, NAD), EC 1.2.1.3, 1.2.1.5
   H2O + Acetaldehyde + NAD+ -> 2 H+ + NADH + Acetate  (cytosol)
   Genes: SBO_1762

113. aldehyde dehydrogenase (acetaldehyde, NADP), EC 1.2.1.-, 1.2.1.4, 1.2.1.5
   H2O + Acetaldehyde + NADP+ -> 2 H+ + NADPH + Acetate  (cytosol)
   Genes: SBO_3588

114. ribose 1-phosphokinase
   ATP + alpha-D-Ribose 1-phosphate -> H+ + D-Ribose 1,5-bisphosphate + ADP  (cytosol)

115. ribose-1,5-bisphosphokinase, EC 2.7.4.23
   ATP + D-Ribose 1,5-bisphosphate -> 5-Phospho-alpha-D-ribose 1-diphosphate + ADP  (cytosol)
   Genes: SBO_4120

116. ribose 5-phosphate phosphatase
   H2O + alpha-D-Ribose 5-phosphate -> D-Ribose + Phosphate  (periplasm)
   Genes: SBO_4084

117. L-rhamnose isomerase, EC 5.3.1.14
   L-Rhamnose <-> L-Rhamnulose  (cytosol)
   Genes: SBO_3921

118. rhamnulokinase, EC 2.7.1.5
   ATP + L-Rhamnulose -> H+ + L-Rhamnulose 1-phosphate + ADP  (cytosol)
   Genes: SBO_3922

119. L(+)-tartrate dehydratase, EC 4.2.1.32
   L-tartrate -> Oxaloacetate + H2O  (cytosol)
   Genes: SBO_2919 and SBO_2920

120. Taurine dioxygenase, EC 1.14.11.17
   2-Oxoglutarate + Taurine + O2 -> CO2 + Aminoacetaldehyde + H+ + Succinate + Sulfite  (cytosol)
   Genes: SBO_0262

121. trehalose-6-phosphate hydrolase, EC 3.2.1.122, 3.2.1.93
   H2O + alpha,alpha'-Trehalose 6-phosphate -> D-Glucose + D-Glucose 6-phosphate  (cytosol)
   Genes: SBO_4207

122. alpha,alpha-trehalase, EC 3.2.1.28
   Trehalose + H2O -> 2 D-Glucose  (cytosol)
   Genes: SBO_3518

123. UDP-N-acetyl-D-galactosamine pyrophosphohydrolase (periplasm), EC 3.6.1.45
   UDP-N-acetyl-D-galactosamine + H2O -> 2 H+ + N-Acetyl-D-galactosamine 1-phosphate + UMP  (periplasm)
   Genes: SBO_0382

124. N-acetyl-D-galactosamine 1-phosphatase (periplasm), EC 3.1.3.10
   H2O + N-Acetyl-D-galactosamine 1-phosphate -> Phosphate + N-Acetyl-D-galactosamine  (periplasm)

125. UDP-N-acetyl-D-glucosamine pyrophosphohydrolase (periplasm), EC 3.6.1.45
   H2O + UDP-N-acetyl-D-glucosamine -> 2 H+ + UMP + N-Acetyl-D-glucosamine 1-phosphate  (periplasm)
   Genes: SBO_0382

126. N-acetyl-D-glucosamine 1-phosphatase (periplasm), EC 3.1.3.10
   H2O + N-Acetyl-D-glucosamine 1-phosphate -> N-Acetyl-D-glucosamine + Phosphate  (periplasm)

127. UDPgalactose pyrophosphohydrolase, EC 3.6.1.45
   H2O + UDPgalactose -> 2 H+ + UMP + alpha-D-Galactose 1-phosphate  (periplasm)
   Genes: SBO_0382

128. UDPglucose pyrophosphohydrolase, EC 3.6.1.45, 3.6.1.8, 3.6.1.9
   H2O + UDPglucose -> 2 H+ + D-Glucose 1-phosphate + UMP  (periplasm)
   Genes: SBO_0382

129. UDP-D-glucuronate pyrophosphohydrolase (periplasm)
   H2O + UDP-D-glucuronate -> 2 H+ + D-Glucuronate 1-phosphate + UMP  (periplasm)
   Genes: SBO_0382

130. Glucuronate 1-phosphate phosphatase (periplasm)
   H2O + D-Glucuronate 1-phosphate -> Phosphate + D-Glucuronate  (periplasm)

131. Uridine hydrolase, EC 3.2.2.3
   H2O + Uridine -> Uracil + D-Ribose  (cytosol)
   Genes: SBO_2165 or SBO_0514 or SBO_0029

132. xylose isomerase, EC 5.3.1.5
   D-Xylose <-> D-Xylulose  (cytosol)
   Genes: SBO_3573

133. xylulokinase, EC 2.7.1.17
   D-Xylulose + ATP -> H+ + D-Xylulose 5-phosphate + ADP  (cytosol)
   Genes: SBO_0050 or SBO_3572

134. D Tagatose 1 phosphate kinase
   ATP + D-Tagatose-1-phosphate -> D-Tagatose 1,6-biphosphate + H+ + ADP  (cytosol)
   Genes: SBO_1367

135. 2hh24dd hydratase
   H2O + 2-Hydroxyhepta-2-4-dienedioate -> 2,4-Dihydroxyhept-2-enedioate  (cytosol)
   Genes: SBO_4408

136. 2-oxo-hept-3-ene-1,7-dioate hydratase
   H2O + 2-Hydroxyhepta-2-4-dienedioate <-> 2,4-Dihydroxyhept-2-enedioate  (cytosol)
   Genes: SBO_4408

137. 2-oxopent-4-enoate hydratase, EC 4.2.1.80
   2-Oxopent-4-enoate + H2O -> 4-Hydroxy-2-oxopentanoate  (cytosol)
   Genes: SBO_4408

138. L-fucose isomerase, EC 5.3.1.3
   D-Arabinose <-> D-Ribulose  (cytosol)
   Genes: SBO_2685

139. gamma-glutamyl-gamma aminobutyric acid dehydrogenase, EC 1.2.1.-
   H2O + NADP+ + gamma-glutamyl-gamma-butyraldehyde <-> gamma-glutamyl-gamma aminobutyric acid + 2 H+ + NADPH  (cytosol)
   Genes: SBO_1762

140. gamma-glutamyl-gamma-aminobutyric acid hydrolase, EC 3.5.1.94
   H2O + gamma-glutamyl-gamma aminobutyric acid -> L-Glutamate + 4-Aminobutanoate  (cytosol)
   Genes: puuD

141. gamma glutamyl putrescine synthase, EC 6.3.1.11
   ATP + Putrescine + L-Glutamate -> gamma-glutamyl-putrescine + H+ + Phosphate + ADP  (cytosol)
   Genes: SBO_1765

142. gamma glutamyl putrescine oxidase
   gamma-glutamyl-putrescine + H2O + O2 -> Hydrogen peroxide + Ammonium + gamma-glutamyl-gamma-butyraldehyde  (cytosol)
   Genes: SBO_1761

Subsystem: Alternate Carbon Metabolism